AGORA2 Yersinia enterocolitica subsp palearctica 105 5Rr: O-glycan degradation
Organism: Yersinia enterocolitica subsp palearctica 105 5Rr
5 reactions and 5 genes.

1. GD1b synthase (GD1BS)
   CMP-N-acetyl-beta-neuraminate(2-) + ganglioside GM1 <-> CMP + GD1b + proton  (cytosol)
   Genes: YE105_RS05865 or WP_013649441.1

2. GD2 synthase (GD2S)
   N-Acetyl-D-galactosaminyl-1,4-beta-N-acetylneuraminyl-2,3-alpha-D- galactosyl-1,4-beta-D-glucosylceramide + CMP-N-acetyl-beta-neuraminate(2-) <-> CMP + GD2 + proton  (cytosol)
   Genes: WP_013649441.1 or YE105_RS05865

3. GQ1 synthase (GQ1S)
   CMP-N-acetyl-beta-neuraminate(2-) + GT1a <-> CMP + GQ1 + proton  (cytosol)
   Genes: YE105_RS05865 or WP_013649441.1

4. GT1b synthase (GT1BS)
   CMP-N-acetyl-beta-neuraminate(2-) + N-acetylneuraminosyl-D-galactosyl-N-acetyl-D-galactosaminyl-(N-acetylneuraminosyl)-D-galactosyl-D-glucosylceramide dianion <-> CMP + GT1b + proton  (cytosol)
   Genes: YE105_RS05865 or WP_013649441.1

5. Sialidase, Cytosol (Neu2) (NEU23)
   GT1b + Water -> N-acetylneuraminate + GD1b  (cytosol)
   Genes: YE105_RS16370 or YE105_RS14815 or YE105_RS20000